Benzoate degradation in Klebsiella pneumoniae strain iKP_SF1197
Subsystem of iYL1228 strain model iKP_SF1197, a genome-scale metabolic model of Klebsiella pneumoniae strain iKP_SF1197. It holds 8 reactions and 13 genes.

1. Benzoate 1,2-dioxygenase, EC 1.14.12.10
   Benzoate + H+ + NADH + O2 -> Cis-1,2-Dihydroxycyclohexa-3,5-diene-1-carboxylate + NAD+  (cytosol)
   Genes: KPSF_00534 and KPSF_00536 and KPSF_00535

2. 1,2-dihydrodihydroxybenzoate dehydrogenase, EC 1.3.1.25
   Cis-1,2-Dihydroxycyclohexa-3,5-diene-1-carboxylate + NAD+ -> Catechol + CO2 + NADH  (cytosol)
   Genes: KPSF_00533

3. Catechol 1,2-dioxygenase;, EC 1.13.11.1
   Catechol + O2 -> Cis,cis-Muconate + 2 H+  (cytosol)
   Genes: KPSF_00537

4. Muconate cycloisomerase, EC 5.5.1.1
   Cis,cis-Muconate + H+ <-> Mucolactone  (cytosol)
   Genes: KPSF_00539

5. Mucolactone isomerase, EC 5.3.3.4
   Mucolactone <-> 5-Oxo-4,5-dihydrofuran-2-acetate  (cytosol)
   Genes: KPSF_00538

6. 3-oxoadipate enol-lactone hydrolase, EC 3.1.1.24
   5-Oxo-4,5-dihydrofuran-2-acetate + H2O -> 3-Oxoadipate + H+  (cytosol)
   Genes: KPSF_03183

7. 3-oxoadipate CoA-transferase, EC 2.8.3.6
   3-Oxoadipate + Succinyl-CoA -> 3-Oxoadipyl-CoA + Succinate  (cytosol)
   Genes: KPSF_03179 and KPSF_03180

8. 3-oxoadipyl-CoA thiolase, EC 2.3.1.16, 2.3.1.174
   CoA + 3-Oxoadipyl-CoA -> Acetyl-CoA + Succinyl-CoA  (cytosol)
   Genes: KPSF_02968 or KPSF_03181 or KPSF_04450

Genes: KPSF_03179, KPSF_03180, KPSF_02968, KPSF_03181, KPSF_04450, KPSF_00534, KPSF_00536, KPSF_00535, KPSF_00533, KPSF_00537, KPSF_00539, KPSF_00538, KPSF_03183